Cardiolipin Biosynthesis CL(16:0/22:5(4Z,7Z,10Z,13Z,16Z)/22:5(7Z,10Z,13Z,16Z,19Z)/18:2(9Z,12Z)) (SMP0092860, PW093881)

Organism: Rattus norvegicus
Category: Metabolic

Description
Cardiolipin (CL) is an important component of the inner mitochondrial membrane where it constitutes about 20% of the total lipid composition. It is essential for the optimal function of numerous enzymes that are involved in mitochondrial energy metabolism (Wikipedia). Cardiolipin biosynthesis occurs mainly in the mitochondria, but there also exists an alternative synthesis route for CDP-diacylglycerol that takes place in the endoplasmic reticulum. This second route may supplement this pathway. All membrane-localized enzymes are coloured dark green in the image. First, dihydroxyacetone phosphate (or glycerone phosphate) from glycolysis is used by the cytosolic enzyme glycerol-3-phosphate dehydrogenase [NAD(+)] to synthesize sn-glycerol 3-phosphate. Second, the mitochondrial outer membrane enzyme glycerol-3-phosphate acyltransferase esterifies an acyl-group to the sn-1 position of sn-glycerol 3-phosphate to form 1-acyl-sn-glycerol 3-phosphate (lysophosphatidic acid or LPA). Third, the enzyme 1-acyl-sn-glycerol-3-phosphate acyltransferase converts LPA into phosphatidic acid (PA or 1,2-diacyl-sn-glycerol 3-phosphate) by esterifying an acyl-group to the sn-2 position of the glycerol backbone. PA is then transferred to the inner mitochondrial membrane to continue cardiolipin synthesis. Fourth, magnesium-dependent phosphatidate cytidylyltransferase catalyzes the conversion of PA into CDP-diacylglycerol. Fifth, CDP-diacylglycerol--glycerol-3-phosphate 3-phosphatidyltransferase synthesizes phosphatidylglycerophosphate (PGP). Sixth, phosphatidylglycerophosphatase and protein-tyrosine phosphatase dephosphorylates PGP to form phosphatidylglycerol (PG). Last, cardiolipin synthase catalyzes the synthesis of cardiolipin by transferring a phosphatidyl group from a second CDP-diacylglycerol to PG. It requires a divalent metal cation cofactor.

Proteins
Phosphatidate cytidylyltransferase (Cds2, G3V8W2); Phosphatidylglycerophosphatase and protein-tyrosine phosphatase 1 (Ptpmt1, G3V7B6); CDP-diacylglycerol--glycerol-3-phosphate 3-phosphatidyltransferase (Pgs1, D4A5W8); Cardiolipin synthase (CMP-forming) (Crls1, Q5U2V5); Glycerol-3-phosphate dehydrogenase [NAD(+)] (Gpd1l, D3ZAP9); Glycerol-3-phosphate acyltransferase 2, mitochondrial (Gpat2, D3ZI76); 1-acylglycerol-3-phosphate O-acyltransferase 1

Metabolites
CDP-DG(16:0/22:5(4Z,7Z,10Z,13Z,16Z)); CDP-DG(22:5(7Z,10Z,13Z,16Z,19Z)/18:2(9Z,12Z)); CL(16:0/22:5(4Z,7Z,10Z,13Z,16Z)/22:5(7Z,10Z,13Z,16Z,19Z)/18:2(9Z,12Z)); Coenzyme A; Cytidine monophosphate; Cytidine triphosphate; Dihydroxyacetone phosphate; Glycerol 3-phosphate; Hydrogen Ion; LPA(16:0/0:0); NAD; NADH; Osbondoyl-CoA; PA(16:0/22:5(4Z,7Z,10Z,13Z,16Z)); PG(16:0/22:5(4Z,7Z,10Z,13Z,16Z)); PGP(16:0/22:5(4Z,7Z,10Z,13Z,16Z)); Palmityl-CoA; Phosphate; Pyrophosphate; Water

Reactions and transport
1. NADH + Dihydroxyacetone phosphate + Hydrogen Ion => NAD + Glycerol 3-phosphate; enzyme: Glycerol-3-phosphate dehydrogenase [NAD(+)], cytoplasmic (Gpd1l)
2. Palmityl-CoA + Glycerol 3-phosphate => Coenzyme A + LPA(16:0/0:0); enzyme: Glycerol-3-phosphate acyltransferase 2, mitochondrial (Gpat2)
3. Osbondoyl-CoA + LPA(16:0/0:0) => Coenzyme A + PA(16:0/22:5(4Z,7Z,10Z,13Z,16Z)); enzyme: 1-acylglycerol-3-phosphate O-acyltransferase 1
4. Transport: PA(16:0/22:5(4Z,7Z,10Z,13Z,16Z)) [Mitochondrial Outer Membrane] => PA(16:0/22:5(4Z,7Z,10Z,13Z,16Z)) [Mitochondrial Inner Membrane]
5. PA(16:0/22:5(4Z,7Z,10Z,13Z,16Z)) + Cytidine triphosphate => CDP-DG(16:0/22:5(4Z,7Z,10Z,13Z,16Z)) + Pyrophosphate; enzyme: Phosphatidate cytidylyltransferase (Cds2); EC 2.7.7.41
6. CDP-DG(16:0/22:5(4Z,7Z,10Z,13Z,16Z)) + Glycerol 3-phosphate => Cytidine monophosphate + PGP(16:0/22:5(4Z,7Z,10Z,13Z,16Z)); enzyme: CDP-diacylglycerol--glycerol-3-phosphate 3-phosphatidyltransferase (Pgs1); EC 2.7.8.5
7. Water + PGP(16:0/22:5(4Z,7Z,10Z,13Z,16Z)) => PG(16:0/22:5(4Z,7Z,10Z,13Z,16Z)) + Phosphate; enzyme: Phosphatidylglycerophosphatase and protein-tyrosine phosphatase 1 (Ptpmt1)
8. CDP-DG(22:5(7Z,10Z,13Z,16Z,19Z)/18:2(9Z,12Z)) + PG(16:0/22:5(4Z,7Z,10Z,13Z,16Z)) => Cytidine monophosphate + CL(16:0/22:5(4Z,7Z,10Z,13Z,16Z)/22:5(7Z,10Z,13Z,16Z,19Z)/18:2(9Z,12Z)); enzyme: Cardiolipin synthase (CMP-forming) (Crls1)

Linked pathways
Glycolysis via Dihydroxyacetone phosphate